AGORA2 Shigella flexneri 2850 71: Fructose and mannose metabolism
Organism: Shigella flexneri 2850 71
16 reactions and 18 genes.

1. D-Fructose 1-Phosphate D-Glyceraldehyde-3-Phosphate-Lyase (FBA2), EC 4.1.2.13
   D-Fructose 1-phosphate <=> Dihydroxyacetone phosphate + D-Glyceraldehyde  (cytosol)
   Genes: BE84_RS17215

2. L-fuculose 1-phosphate aldolase (FCLPA), EC 4.1.2.17
   L-Fuculose 1-phosphate <=> Dihydroxyacetone phosphate + (S)-lactaldehyde  (cytosol)
   Genes: BE84_RS15905

3. Rhamnulose-1-phosphate aldolase (RMPA), EC 4.1.2.19
   L-Rhamnulose 1-phosphate <=> Dihydroxyacetone phosphate + (S)-lactaldehyde  (cytosol)
   Genes: BE84_RS20835

4. L-fucose isomerase (FCI), EC 5.3.1.25
   L-fucose <=> L-fuculose  (cytosol)
   Genes: BE84_RS27775

5. Hexokinase (D-Fructose:ATP) (HEX7), EC 2.7.1.1, 2.7.1.4
   ATP + D-Fructose => ADP + D-Fructose 6-phosphate + H+  (cytosol)
   Genes: BE84_RS28355 or BE84_RS14150

6. mannitol-1-phosphate 5-dehydrogenase (M1PD), EC 1.1.1.17
   D-Mannitol 1-phosphate + NAD+ <=> D-Fructose 6-phosphate + H+ + NADH  (cytosol)
   Genes: BE84_RS22790

7. Mannose-6-Phosphate Isomerase (MAN6PI), EC 5.3.1.8
   D-Mannose 6-phosphate <=> D-Fructose 6-phosphate  (cytosol)
   Genes: BE84_RS12405 or BE84_RS09555

8. sorbitol-6-phosphate dehydrogenase (SBTPD), EC 1.1.1.140
   NAD+ + D-Sorbitol 6-phosphate <=> D-Fructose 6-phosphate + H+ + NADH  (cytosol)
   Genes: BE84_RS16125 or BE84_RS19370

9. Mannose-1-Phosphate Guanylyltransferase (GDP) (MAN1PT2), EC 2.7.7.22
   GDP + H+ + D-Mannose 1-phosphate => GDP-alpha-D-mannose(2-) + phosphate  (cytosol)
   Genes: BE84_RS12405

10. GDP-D-Mannose Dehydratase (GMAND), EC 4.2.1.47
   GDP-alpha-D-mannose(2-) => GDP-4-dehydro-6-deoxy-alpha-D-mannose(2-) + H2O  (cytosol)
   Genes: BE84_RS12425

11. GDP-L-Fucose Synthase (GFUCS), EC 1.1.1.271
   GDP-4-dehydro-6-deoxy-alpha-D-mannose(2-) + H+ + NADPH => GDP-L-fucose(2-) + NADP+  (cytosol)
   Genes: BE84_RS12420

12. Alpha-galactosidase (EC 3.2.1.22) (MANA4)
   H2O + mannotriose (beta-1,4) <=> D-Galactose + Melibiose  (cytosol)
   Genes: BE84_RS19960

13. Phosphomannomutase (PMANM), EC 5.4.2.8
   D-Mannose 1-phosphate <=> D-Mannose 6-phosphate  (cytosol)
   Genes: BE84_RS12400

14. L-rhamnose isomerase (RMI), EC 5.3.1.14
   L-Rhamnose <=> L-Rhamnulose  (cytosol)
   Genes: BE84_RS20830

15. rhamnulokinase (RMK), EC 2.7.1.5
   ATP + L-Rhamnulose => ADP + H+ + L-Rhamnulose 1-phosphate  (cytosol)
   Genes: BE84_RS20825

16. L-sorbose 1-phosphate reductase (SRBL1PR), EC 1.1.1.-
   NADPH + L-Sorbose 1-phosphate <=> NADP+ + D-Sorbitol 6-phosphate  (cytosol)
   Genes: BE84_RS19345